Secondary Metabolites: Leucine Biosynthesis (SMP0454421)

Organism: Bacteroides finegoldii DSM 17565
Category: Metabolite Pathway / Metabolic
Propagated by homology from SMP0000996

Description
Leucine biosynthesis involves a five-step conversion process starting with a 3-methyl-2-oxovaleric acid interacting with acetyl-CoA and a water molecule through a 2-isopropylmalate synthase resulting in Coenzyme A, hydrogen Ion and 2-isopropylmalic acid. The latter compound reacts with isopropylmalate isomerase which dehydrates the compound resulting in a Isopropylmaleate. This compound reacts with water through a isopropylmalate isomerase resulting in 3-isopropylmalate. This compound interacts with a NAD-driven D-malate / 3-isopropylmalate dehydrogenase results in 2-isopropyl-3-oxosuccinate. This compound interacts spontaneously with hydrogen resulting in the release of carbon dioxide and ketoleucine. Ketoleucine interacts in a reversible reaction with L-glutamic acid through a branched-chain amino-acid aminotransferase resulting in Oxoglutaric acid and L-leucine. 2-isopropylmalate synthase and terminal transaminase TyrB can both be suppressed by leucine. 2-keto-isovalerate and tyrosine can both inhibit the TyrB, which lead to absence of IlvE activity. Without IlvE activity, 2-ketoisocaproate could not convert to leucine since branched-chain amino-acid aminotransferase (IlvE) is the only enzyme to facilitate the reaction.